Pyrimidine synthesis in Acinetobacter baumannii AB 2008 15 45
Subsystem of AGORA2 Acinetobacter baumannii AB 2008 15 45, a genome-scale metabolic model of Acinetobacter baumannii AB 2008 15 45, version 2.01. It holds 9 reactions and 17 genes.

reaction | equation | compartment | EC | gene rule | PMID
CBPS: Carbamoyl-Phosphate Synthase (Glutamine-Hydrolysing) | 2 ATP + L-glutamine + Water + Bicarbonate → 2 ADP + Carbamoyl phosphate + L-glutamate + 2 proton + hydrogenphosphate | cytosol | 6.3.5.5 | 1221256.3.983_4.peg or 1221256.3.984_1.peg | -
ASPCT: aspartate carbamoyltransferase | L-aspartate + Carbamoyl phosphate → N-Carbamoyl-L-aspartate + proton + hydrogenphosphate | cytosol | 2.1.3.2 | 1221256.3.919_5.peg | -
DHORTS: Dihydroorotase | (S)-dihydroorotate + Water ⇌ N-Carbamoyl-L-aspartate + proton | cytosol | 3.5.2.3 | 1221256.3.458_6.peg or 1221256.3.920_6.peg | -
CTPS2: CTP Synthase (Glutamine) | ATP + L-glutamine + Water + UTP → ADP + CTP + L-glutamate + 2 proton + hydrogenphosphate | cytosol | 6.3.4.2 | 1221256.3.1042_19.peg | -
DHORD2: dihydoorotic acid dehydrogenase (quinone8) | (S)-dihydroorotate + Ubiquinone-8 → Orotate + Ubiquinol-8 | cytosol | 1.3.5.2 | 1221256.3.2604_12.peg | -
OROTPT: Orotidine-5-phosphate pyrophosphate phosphoribosyltransferase | Orotate + 5-Phospho-alpha-D-ribose 1-diphosphate → Orotidine 5-phosphate + Diphosphate | cytosol | 2.4.2.10 | 1221256.3.2895_13.peg | -
OMPDC: Orotidine-5-Phosphate Decarboxylase | proton + Orotidine 5-phosphate → Carbon dioxide + UMP | cytosol | 4.1.1.23 | 1221256.3.2233_14.peg | -
DHORD5: dihydroorotic acid (menaquinone-8) | (S)-dihydroorotate + Menaquinone 8 → Menaquinol 8 + Orotate | cytosol | 1.3.5.2 | 1221256.3.2604_12.peg | -
YUMPS: yUMP synthetase | alpha-D-Ribose 5-phosphate + uracil ⇌ Water + Pseudouridine 5-phosphate | cytosol | 4.2.1.70 | (B752_RS0117220 and (B752_RS0101060 or B752_RS0106365)) or (unknown gene and B752_RS0119380 and (B752_RS0106445 or B752_RS0107530) and B752_RS0119240 and unknown gene and B752_RS0108705) | -

Genes: 1221256.3.919_5.peg, 1221256.3.983_4.peg, 1221256.3.984_1.peg, 1221256.3.1042_19.peg, 1221256.3.2604_12.peg, 1221256.3.458_6.peg, 1221256.3.920_6.peg, 1221256.3.2233_14.peg, 1221256.3.2895_13.peg, B752_RS0117220, B752_RS0101060, B752_RS0106365, B752_RS0119380, B752_RS0106445, B752_RS0107530, B752_RS0119240, B752_RS0108705